SRR9219826.asm1 (Gibbons-Lab/2021_microbiome_course_data): Transport, Outer Membrane Porin
Organism: an organism or community that the file does not name
80 reactions and 1 gene.
The model file names no subsystems; reactions are grouped by the subsystem or pathway that their identifiers have in BiGG, VMH, KEGG or MetaCyc, so a group may be only a fragment of its pathway.

- 3 AMP [extracellular space] <-> 3 AMP [periplasm]. 3AMP transport via diffusion (extracellular to periplasm), no gene assigned.
- 3 CMP [extracellular space] <-> 3 CMP [periplasm]. 3CMP transport via diffusion (extracellular to periplasm), no gene assigned.
- Guanosine 3 phosphate [extracellular space] <-> Guanosine 3 phosphate [periplasm]. 3GMP transport via diffusion (extracellular to periplasm), no gene assigned.
- 3 UMP [extracellular space] <-> 3 UMP [periplasm]. 3UMP transport via diffusion (extracellular to periplasm), no gene assigned.
- 5-Dehydro-D-gluconate [extracellular space] <-> 5-Dehydro-D-gluconate [periplasm]. 5-Dehydro-D-gluconate transport via diffusion (extracellular to periplasm), no gene assigned.
- 4-Aminobutanoate [extracellular space] <-> 4-Aminobutanoate [periplasm]. 4-aminobutyrate transport via diffusion (extracellular to periplasm), no gene assigned.
- N-Acetyl-D-glucosamine [extracellular space] <-> N-Acetyl-D-glucosamine [periplasm]. N-Acetyl-D-glucosamine transport via diffusion (extracellular to periplasm), no gene assigned.
- Adenine [extracellular space] <-> Adenine [periplasm]. Adenine transport via diffusion (extracellular to periplasm), no gene assigned.
- 2-Oxoglutarate [extracellular space] <-> 2-Oxoglutarate [periplasm]. Alpha-ketoglutarate transport via diffusion (extracellular to periplasm), no gene assigned.
- D-Alanyl-D-alanine [extracellular space] <-> D-Alanyl-D-alanine [periplasm]. D-alanyl-D-alanine (DalaDala) transport via diffusion (extracellular to periplasm), no gene assigned.
- L-Alanine [extracellular space] <-> L-Alanine [periplasm]. L-alanine transport via diffusion (extracellular to periplasm), no gene assigned.
- N-Acetyl-D-glucosamine(anhydrous)N-Acetylmuramic acid [extracellular space] <-> N-Acetyl-D-glucosamine(anhydrous)N-Acetylmuramic acid [periplasm]. GlcNAc-anhMurNAc transport via diffusion (extracellular to periplasm), no gene assigned.
- L-Arginine [extracellular space] <-> L-Arginine [periplasm]. L-arginine transport via diffusion (extracellular to periplasm), no gene assigned.
- L-Aspartate [extracellular space] <-> L-Aspartate [periplasm]. L-aspartate transport via diffusion (extracellular to periplasm), no gene assigned.
- Beta-Alanine [extracellular space] <-> Beta-Alanine [periplasm]. Beta-alanine transport via diffusion (extracellular to periplasm), no gene assigned.
- Calcium [extracellular space] <-> Calcium [periplasm]. Calcium (Ca+2) transport via diffusion (extracellular to periplasm) (EC 3.6.3.8), no gene assigned.
- Cadmium [extracellular space] <-> Cadmium [periplasm]. Cadmium (Cd+2) transport via diffusion (extracellular to periplasm), no gene assigned.
- Choline [extracellular space] <-> Choline [periplasm]. Choline transport via diffusion (extracellular to periplasm), no gene assigned.
- N,N'-diacetylchitobiose [extracellular space] <-> N,N'-diacetylchitobiose [periplasm]. Chitobiose transport via diffusion (extracellular to periplasm), no gene assigned.
- Citrate [extracellular space] <-> Citrate [periplasm]. Citrate transport via diffusion (extracellular to periplasm), no gene assigned.
- Cellobiose [extracellular space] <-> Cellobiose [periplasm]. Cellobiose transport transport via diffusion extracellular to periplasm, no gene assigned.
- Chloride [extracellular space] <-> Chloride [periplasm]. Chloride (Cl-1) transport via diffusion (extracellular to periplasm), no gene assigned.
- Chloramphenicol [extracellular space] <-> Chloramphenicol [periplasm]. Chloramphenicol transport via diffusion (extracellular to periplasm), no gene assigned.
- CO2 [extracellular space] <-> CO2 [periplasm]. CO2 transport via diffusion (extracellular to periplasm), spontaneous (no gene).
- L-Carnitine [extracellular space] <-> L-Carnitine [periplasm]. L-carnitine transport via diffusion (extracellular to periplasm), no gene assigned.
- Decanoate (n-C10:0) [extracellular space] <-> Decanoate (n-C10:0) [periplasm]. Decanoate transport via diffusion (extracellular to periplasm), no gene assigned.
- D-Serine [extracellular space] <-> D-Serine [periplasm]. D-serine transport via diffusion (extracellular to periplasm), no gene assigned.
- Ethanolamine [extracellular space] <-> Ethanolamine [periplasm]. Ethanolamine transport via diffusion (extracellular), no gene assigned.
- Fe2+ [extracellular space] <-> Fe2+ [periplasm]. Iron (II) transport via diffusion (extracellular to periplasm), no gene assigned.
- Iron (Fe3+) [extracellular space] <-> Iron (Fe3+) [periplasm]. Iron (III) transport via diffusion (extracellular to periplasm), no gene assigned.
- D-Glucose 1-phosphate [extracellular space] <-> D-Glucose 1-phosphate [periplasm]. D-glucose 1-phosphate transport via diffusion, no gene assigned.
- Sn-Glycero-3-phosphocholine [extracellular space] <-> Sn-Glycero-3-phosphocholine [periplasm]. Glycero-3-phosphocholine transport via diffusion (extracellular to periplasm), no gene assigned.
- Sn-Glycero-3-phosphoethanolamine [extracellular space] <-> Sn-Glycero-3-phosphoethanolamine [periplasm]. Glycero-3-phosphoethanolamine transport via diffusion (extracellular to periplasm), no gene assigned.
- Sn-Glycero-3-phospho-1-inositol [extracellular space] <-> Sn-Glycero-3-phospho-1-inositol [periplasm]. Glycero-3-phospho-1-inositol transport via diffusion (extracellular to periplasm), no gene assigned.
- D-Gluconate [extracellular space] <-> D-Gluconate [periplasm]. D-gluconate transport via diffusion (extracellular to periplasm), no gene assigned.
- L-Glutamine [extracellular space] <-> L-Glutamine [periplasm]. L-glutamine transport via diffusion (extracellular to periplasm), no gene assigned.
- Glycine betaine [extracellular space] <-> Glycine betaine [periplasm]. Glycine betaine transport via diffusion (extracellular to periplasm), no gene assigned.
- Glycerol 2-phosphate [extracellular space] <-> Glycerol 2-phosphate [periplasm]. Glycerol-2-phosphate transport via diffusion (extracellular to periplasm), no gene assigned.
- H2O [extracellular space] <-> H2O [periplasm]. H2O transport via diffusion (extracellular to periplasm), spontaneous (no gene).
- L-Histidine [extracellular space] <-> L-Histidine [periplasm]. L-histidine transport via diffusion (extracellular to periplasm), no gene assigned.
- Hexanoate (n-C6:0) [extracellular space] <-> Hexanoate (n-C6:0) [periplasm]. Hexanoate transport via diffusion (extracellular to periplasm), no gene assigned.
- L-Idonate [extracellular space] <-> L-Idonate [periplasm]. L-idonate transport via diffusion (extracellular to periplasm), no gene assigned.
- L-Isoleucine [extracellular space] <-> L-Isoleucine [periplasm]. L-isoleucine transport via diffusion (extracellular to periplasm), no gene assigned.
- L-alanine-L-glutamate [extracellular space] <-> L-alanine-L-glutamate [periplasm]. L-alanyl-L-glutamate transport via diffusion (extracellular to periplasm), no gene assigned.
- L-Lysine [extracellular space] <-> L-Lysine [periplasm]. L-lysine transport via diffusion (extracellular to periplasm), no gene assigned.
- D-Mannose [extracellular space] <-> D-Mannose [periplasm]. D-mannose transport via diffusion (extracellular to periplasm), no gene assigned.
- Melibiose [extracellular space] <-> Melibiose [periplasm]. Melibiose transport via diffusion (extracellular to periplasm), no gene assigned.
- Methanol [extracellular space] <-> Methanol [periplasm]. Methanol transport via diffusion (extracellular to periplasm), spontaneous (no gene).
- D-Methionine [extracellular space] <-> D-Methionine [periplasm]. D-methionine transport via diffusion (extracellular to periplasm), no gene assigned.
- L-Methionine [extracellular space] <-> L-Methionine [periplasm]. L-methionine transport via diffusion (extracellular to periplasm), no gene assigned.
- Magnesium [extracellular space] <-> Magnesium [periplasm]. Magnesium (Mg+2) transport via diffusion (extracellular to periplasm), no gene assigned.
- S-Methyl-L-methionine [extracellular space] <-> S-Methyl-L-methionine [periplasm]. S-methyl-L-methionine transport via diffusion (extracellular to periplasm), no gene assigned.
- Ammonium [extracellular space] <-> Ammonium [periplasm]. Ammonia transport via diffusion (extracellular to periplasm), spontaneous (no gene).
- NMN [extracellular space] <-> NMN [periplasm]. NMN transport via diffusion (extracellular to periplasm), no gene assigned.
- Nitrite [extracellular space] <-> Nitrite [periplasm]. Nitrite transport via diffusion (extracellular to periplasm), no gene assigned.
- Nitrate [extracellular space] <-> Nitrate [periplasm]. Nitrate transport via diffusion (extracellular to periplasm), no gene assigned.
- O2 [extracellular space] <-> O2 [periplasm]. Oxygen transport via diffusion (extracellular to periplasm), spontaneous (no gene).
- Octanoate (n-C8:0) [extracellular space] <-> Octanoate (n-C8:0) [periplasm]. Octanoate transport via diffusion (extracellular to periplasm), no gene assigned.
- Ornithine [extracellular space] <-> Ornithine [periplasm]. Ornithine transport via diffusion (extracellular to periplasm), no gene assigned.
- Phenylacetaldehyde [extracellular space] <-> Phenylacetaldehyde [periplasm]. Phenethylacetaldehyde transport via diffusion (extracellular to periplasm), no gene assigned.
- Phenethylamine [extracellular space] <-> Phenethylamine [periplasm]. Phenethylamine transport via diffusion (extracellular to periplasm), no gene assigned.
- Propionate (n-C3:0) [extracellular space] <-> Propionate (n-C3:0) [periplasm]. Propionate transport via diffusion, no gene assigned.
- L-Proline [extracellular space] <-> L-Proline [periplasm]. L-proline transport via diffusion (extracellular to periplasm), no gene assigned.
- O-Phospho-L-serine [extracellular space] <-> O-Phospho-L-serine [periplasm]. Phospho-L-serine transport via diffusion (extracellular to periplasm), no gene assigned.
- Alpha-D-Ribose 5-phosphate [extracellular space] <-> Alpha-D-Ribose 5-phosphate [periplasm]. Ribose 5-phosphate transport via diffusion (extracellular to periplasm), no gene assigned.
- Raffinose [extracellular space] <-> Raffinose [periplasm]. Raffinose transport transport via diffusion extracellular to periplasm, no gene assigned.
- Selenate [extracellular space] <-> Selenate [periplasm]. Selenate transport via diffusion (extracellular to periplasm), no gene assigned.
- Shikimate [extracellular space] <-> Shikimate [periplasm]. Shikimate transport via diffusion (extracellular to periplasm), no gene assigned.
- Selenite [extracellular space] <-> Selenite [periplasm]. Selenite transport via diffusion (extracellular to periplasm), no gene assigned.
- Sulfate [extracellular space] <-> Sulfate [periplasm]. Sulfate transport via diffusion (extracellular to periplasm), no gene assigned.
- Sucrose [extracellular space] <-> Sucrose [periplasm]. Sucrose transport transport via diffusion (extracellular to periplasm), no gene assigned.
- Sucrose [periplasm] -> Sucrose [cytosol]. Sucrose transport via permease, encoded by k141_20_190.
- L-Threonine O-3-phosphate [extracellular space] <-> L-Threonine O-3-phosphate [periplasm]. Phospho-L-threonine transport via diffusion (extracellular to periplasm), no gene assigned.
- Trehalose [extracellular space] <-> Trehalose [periplasm]. Trehalose transport via diffusion (extracellular to periplasm), no gene assigned.
- UMP [extracellular space] <-> UMP [periplasm]. UMP transport via diffusion (extracellular to periplasm), no gene assigned.
- Urate [extracellular space] <-> Urate [periplasm]. Uric acid transport, no gene assigned.
- Uracil [extracellular space] <-> Uracil [periplasm]. Uracil transport via diffusion (extracellular to periplasm), no gene assigned.
- L-Valine [extracellular space] <-> L-Valine [periplasm]. L-valine transport via diffusion (extracellular to periplasm), no gene assigned.
- Xanthine [extracellular space] <-> Xanthine [periplasm]. Xanthine transport via diffusion (extracellular to periplasm), no gene assigned.
- D-Xylose [extracellular space] <-> D-Xylose [periplasm]. D-xylose transport via diffusion (extracellular to periplasm), no gene assigned.